CS_bin_1_pep (JianfengLiu1/Biohydrogen_GEMs_iMeta): Threonine and Lysine Metabolism
Organism: an organism or community that the file does not name
4 reactions and 5 genes.
The model file names no subsystems; reactions are grouped by the subsystem or pathway that their identifiers have in BiGG, VMH, KEGG or MetaCyc, so a group may be only a fragment of its pathway.

1. L-allo-threonine dehydrogenase (ATHRDHr), EC 1.1.1.381
   L-Allo-threonine + NADP+ <-> L-2-Amino-3-oxobutanoate + H+ + NADPH  (cytosol)
   Genes: CS_bin_1_GM001896

2. Diaminopimelate epimerase (DAPE), EC 5.1.1.7
   LL-2,6-Diaminoheptanedioate <-> Meso-2,6-Diaminoheptanedioate  (cytosol)
   Genes: CS_bin_1_GM002153

3. Threonine aldolase (THRA), EC 4.1.2.48, 4.1.2.5
   L-Threonine -> Acetaldehyde + Glycine  (cytosol)
   Genes: CS_bin_1_GM002029 or CS_bin_1_GM002239

4. L-allo-Threonine Aldolase (THRA2)
   L-Allo-threonine -> Acetaldehyde + Glycine  (cytosol)
   Genes: CS_bin_1_GM000074 or CS_bin_1_GM002029